Path2Models BMID000000142283: Sulfur metabolism
Organism: Microcoleus sp. PCC 7113
9 reactions and 14 genes.
The model assigns no subsystems; reactions are grouped by the KEGG pathway of their KEGG reaction, so a group may be only a fragment of its pathway. Arrows are two-way because the pipeline did not curate directions.

reaction | equation | compartment | EC | gene rule | PMID
O3-acetyl-L-serine:hydrogen-sulfide 2-amino-2-carboxyethyltransferase | acetate + L-cysteine zwitterion <-> O-acetyl-L-serine zwitterion + hydrogen sulfide | intracellular | 2.5.1.47, 2.5.1.49, 2.5.1.65, 4.2.99.8 | Mic7113_4593 or Mic7113_5482 | -
acetyl-CoA:L-serine O-acetyltransferase | CoA + O-acetyl-L-serine zwitterion <-> acetyl-CoA(4-) + L-serine | intracellular | 2.3.1.30 | Mic7113_1047 or Mic7113_5120 or Mic7113_5224 or Mic7113_6562 | -
Taurine, 2-oxoglutarate:O2 oxidoreductase (sulfite-forming) | CO(2) + ammonioacetaldehyde + succinate(2-) + HSO(3)(-) <-> 2-oxoglutarate + taurine + dioxygen | intracellular | 1.14.11.17 | Mic7113_4585 | -
adenosine 3',5'-bisphosphate,sulfite:oxidized-thioredoxin oxidoreductase (3'-phosphoadenosine-5'-phosphosulfate -forming) | H(+) + thioredoxin disulfide + adenosine 3',5'-bisphosphate + HSO(3)(-) <-> thioredoxin + 3'-phosphoadenosine-5'-phosphosulfate | intracellular | 1.8.4.8 | Mic7113_1852 or Mic7113_4948 | -
ATP:adenylylsulfate 3'-phosphotransferase | H(+) + 3'-phosphoadenosine-5'-phosphosulfate + ADP <-> adenosine 5'-phosphosulfate + ATP | intracellular | 2.7.1.25 | Mic7113_3471 or Mic7113_5458 or Mic7113_2220 or Mic7113_2234 | -
ATP:sulfate adenylyltransferase | H(+) + ATP + sulfate <-> diphosphate(3-) + adenosine 5'-phosphosulfate | intracellular | 2.7.7.4 | Mic7113_3419 | -
3'-Phospho-5'-adenylyl sulfate 3'-phosphohydrolase | H2O + 3'-phosphoadenosine-5'-phosphosulfate <-> adenosine 5'-phosphosulfate + phosphate | intracellular | 3.1.3.7 | Mic7113_2220 or Mic7113_2234 or Mic7113_3471 or Mic7113_5458 | -
ADP:sulfate adenylyltransferase | H(+) + sulfate + ADP <-> adenosine 5'-phosphosulfate + phosphate | intracellular | 2.7.7.5 | Mic7113_3419 | -
Adenylylsulfate sulfohydrolase | H2O + adenosine 5'-phosphosulfate <-> 2 H(+) + AMP + sulfate | intracellular | 3.6.2.1 | Mic7113_3419 | -

Genes: Mic7113_3419, Mic7113_3471, Mic7113_5458, Mic7113_2220, Mic7113_2234, Mic7113_4593, Mic7113_5482, Mic7113_1047, Mic7113_5120, Mic7113_5224, Mic7113_6562, Mic7113_4585, Mic7113_1852, Mic7113_4948